A KEGG organism pathway
Organism: Vibrio cholerae O49 1154-74 (Prokaryotes > Bacteria > other Gammaproteobacteria > Vibrio)
Projected from a reference pathway through KEGG orthologs, so not all of it need apply to this organism.

Reactions:
* Propenoyl-CoA <=> 3-Hydroxypropionyl-CoA. 3-Hydroxypropionyl-CoA <=> Propenoyl-CoA + H2O (R03045, EC 4.2.1.17). Catalysed by 3-hydroxyacyl-CoA dehydrogenase / enoyl-CoA hydratase / 3-hydroxybutyryl-CoA epimerase: fadJ (VAA049_2705); 3-hydroxyacyl-CoA dehydrogenase / enoyl-CoA hydratase / 3-hydroxybutyryl-CoA epimerase / enoyl-CoA isomerase: fadB (VAA049_3547).
* beta-Alanine => Pantothenate. ATP + (R)-Pantoate + beta-Alanine <=> AMP + Diphosphate + Pantothenate (R02473, EC 6.3.2.1). Catalysed by pantoate--beta-alanine ligase: panC (VAA049_3101).

The pathway described above: beta-Alanine metabolism - Vibrio cholerae O49 1154-74
KEGG pathway vcx00410
Class: Metabolism > Metabolism of other amino acids
